One subsystem of SRR9220552.asm1 (Gibbons-Lab/2021_microbiome_course_data), a genome-scale metabolic model of an organism or community that the file does not name: 11 reactions and 15 genes.
The model file names no subsystems; reactions are grouped by the subsystem or pathway that their identifiers have in BiGG, VMH, KEGG or MetaCyc, so a group may be only a fragment of its pathway.

1. (S)-alpha-hydroxyglutarate dehydrogenase, EC 1.1.1.272, 1.1.1.399
   (S)-2-Hydroxyglutarate + NAD+ <-> 2-Oxoglutarate + H+ + NADH  (cytosol)
   Genes: k141_33_1170
   MetaNetX MNXR95630

2. Glycerate kinase, EC 2.7.1.165, 2.7.1.31
   ATP + (R)-Glycerate -> D-Glycerate 2-phosphate + ADP + H+  (cytosol)
   Genes: k141_25_38
   Rhea 27377, 27378; KEGG R08572; MetaNetX MNXR100329

3. Homoserine dehydrogenase  NADH   irreversible, EC 1.1.1.3
   L-Aspartate 4-semialdehyde + H+ + NADH -> L-Homoserine + NAD+  (cytosol)
   Genes: k141_14_60
   Rhea 15757, 15758; KEGG R01773; MetaNetX MNXR100735

4. Phosphoglycerate dehydrogenase, EC 1.1.1.95
   3-Phospho-D-glycerate + NAD+ -> 3-Phosphohydroxypyruvate + H+ + NADH  (cytosol)
   Genes: k141_33_1034 or k141_33_1170 or k141_33_247
   Rhea 12641, 12642; KEGG R01513; MetaNetX MNXR102527

5. Phosphoserine transaminase, EC 2.6.1.52
   3-Phosphohydroxypyruvate + L-Glutamate -> 2-Oxoglutarate + O-Phospho-L-serine  (cytosol)
   Genes: k141_33_340
   Rhea 14329, 14330; KEGG R04173; MetaNetX MNXR103225

6. Phosphoserine phosphatase (L-serine), EC 3.1.3.3
   H2O + O-Phospho-L-serine -> Phosphate + L-Serine  (cytosol)
   Genes: k141_15_2 or k141_33_508 or (k141_20_56 and k141_33_508)
   Rhea 21208, 21209; KEGG R00582; MetaNetX MNXR103260

7. Glycine hydroxymethyltransferase, reversible, EC 2.1.2.1
   L-Serine + 5,6,7,8-Tetrahydrofolate <-> Glycine + H2O + 5,10-Methylenetetrahydrofolate  (cytosol)
   Genes: k141_33_960
   Rhea 15481, 15482; KEGG R00945; MetaNetX MNXR100142

8. L-serine deaminase, EC 4.3.1.15, 4.3.1.17, 4.3.1.19
   L-Serine -> Ammonium + Pyruvate  (cytosol)
   Genes: k141_24_4 or k141_33_635
   Rhea 19169, 19170; KEGG R00220, R00223; MetaNetX MNXR104339

9. Phospho-L-serine phosphatase (periplasmic), EC 3.1.3.3
   H2O + O-Phospho-L-serine -> Phosphate + L-Serine  (periplasm)
   Genes: k141_27_21
   Rhea 21208, 21209; KEGG R00582; MetaNetX MNXR103260

10. D-serine deaminase, EC 4.3.1.18
   D-Serine -> Ammonium + Pyruvate  (cytosol)
   Genes: k141_33_635
   Rhea 13977, 13978; KEGG R00221; MetaNetX MNXR104338

11. L-threonine dehydrogenase, EC 1.1.1.103
   NAD+ + L-Threonine -> L-2-Amino-3-oxobutanoate + H+ + NADH  (cytosol)
   Genes: k141_33_359 or k141_33_864
   Rhea 13161, 13162; KEGG R01465; MetaNetX MNXR103402

Subsystem: Glycine and Serine Metabolism